Genome-scale model of Yarrowia lipolytica W29 (yhong075-sketch/iyali26_gem): Transport, mitochondrial membrane
Organism: Yarrowia lipolytica
9 reactions.

1. H2O transport, cytoplasm-mitochondrial membrane
   H2O [cytoplasm] ⇌ H2O [mitochondrial membrane]

2. carbon dioxide transport, cytoplasm-mitochondrial membrane
   carbon dioxide [cytoplasm] ⇌ carbon dioxide [mitochondrial membrane]

3. palmitoleoyl-CoA transport, cytoplasm-mitochondrial membrane
   palmitoleoyl-CoA [cytoplasm] ⇌ palmitoleoyl-CoA [mitochondrial membrane]

4. oleoyl-CoA transport, cytoplasm-mitochondrial membrane
   oleoyl-CoA [cytoplasm] ⇌ oleoyl-CoA [mitochondrial membrane]

5. palmitate transport, mitochondrial membrane-cytoplasm
   palmitate [mitochondrial membrane] ⇌ palmitate [cytoplasm]

6. stearate transport, mitochondrial membrane-cytoplasm
   stearate [mitochondrial membrane] ⇌ stearate [cytoplasm]

7. coenzyme A transport, mitochondrial membrane-cytoplasm
   coenzyme A [mitochondrial membrane] ⇌ coenzyme A [cytoplasm]

8. diglyceride transport, mitochondrial membrane-cytoplasm
   diglyceride [mitochondrial membrane] ⇌ diglyceride [cytoplasm]

9. linoleoyl-CoA transport, cytoplasm-mitochondrial membrane
   linoleoyl-CoA [cytoplasm] ⇌ linoleoyl-CoA [mitochondrial membrane]